Exchange and demand reactions in Paucilactobacillus hokkaidonensis
Subsystem of Lactobacillus hokkaidonensis strain DSM 26202 (Tjmoutinho/Lactobacillus), a genome-scale metabolic model of Paucilactobacillus hokkaidonensis. It holds 92 reactions.

Boundary reactions, extracellular, both ways: H+; L-methionine R-oxide; Pb; Glycine; Salicin; Cd2+; GLUM; D-Fructose; H2O; L-Glutamate; Na+; Cu2+; L-Arabinose; D-Mannitol; GLCN; NH3; hexanesulfonate; Maltose; Glycerol; Phosphate; L-Methionine; Choline sulfate; Zn2+; Choline; Sucrose; ethanesulfonate; Dulcose; Taurine; 2-keto-3-deoxygluconate; D-Serine; L-Serine; Xylose; D-Methionine; N-Acetyl-D-glucosamine; Butyro-betaine; Ursin; XAN; Riboflavin; Sorbitol; D-Alanine; Galactose; Mg; D-Mannose; Thyminose; L-Lactate; Isethionate; butanesulfonate; L-Lysine; BET; fe3; Mn2+; Co2+; ARSENOBETAINE; L-Methionine S-oxide; 2-Oxoglutarate; Hg2+; L-Cysteate; D-Glucose; MOPS; TRHL; D-Ribose; HYXN; crotonobetaine; Sulfoacetate; BIOT; O2; methanesulfonate; Uracil; L-Glutamine; K+; Thiamin; CO2; L-Tyrosine; L-Tryptophan; Menaquinone 7; Lanosterol; Sulfate; Spermidine; Cl-; Ca2+; CoA; Oxidized glutathione; L-Phenylalanine; ocdca; L-Valine; Nicotinamide ribonucleotide; Folate; L-Leucine; L-Isoleucine; L-Cysteine; Heme.
Boundary reactions, cytosol, both ways: Biomass.